tmpcompute (MatheusAmorim7/PhysiCellHepatocito), a genome-scale metabolic model of an organism or community that the file does not name: subsystems with one or two reactions
The model file names no subsystems; reactions are grouped by the subsystem or pathway that their identifiers have in BiGG, VMH, KEGG or MetaCyc, so a group may be only a fragment of its pathway.

ROS Detoxification
1. r0010
   2 H2O2(c) <=> O2(c) + 2 H2O(c)  (cyto)

Alanine and Aspartate Metabolism
1. 2-Oxoglutaramate amidohydrolase Glutamate metabolism EC:3.5.1.3 (r0085), EC 3.5.1.111
   2-Oxoglutaramate(c) + H2O(c) <=> AKG(c) + NH3(c)  (cyto)
2. r0127
   H2O(c) + Asparagine(c) <=> Aspartate(c) + NH3(c)  (cyto)

Starch and sucrose metabolism
1. UDPglucose pyrophosphohydrolase Pyrimidine metabolism / Starch and sucrose metabolism EC:3.6.1.45 (r0093), EC 3.6.1.8, 3.6.1.9
   UDP-glucose(s) + H2O(s) <=> Glucose-1P(s) + UMP(s)  (ext)

Arginine and proline metabolism
1. L-Arginine, NADPH:Oxygen Oxidoreductase (Nitric-Oxide-Forming) (r0145)
   Arginine(c) + 2 O2(c) + NADPH(c) <=> NO(c) + Citrulline(c) + 2 H2O(c) + NADP+(c)  (cyto)

UREA CYCLE
1. L-Glutamine:pyruvate aminotransferase Glutamate metabolism EC:2.6.1.15 (r0156)
   Glutamine(c) + Pyruvate(c) <=> 2-Oxoglutaramate(c) + Alanine(c)  (cyto)

Cysteine Metabolism
1. L-Cysteine L-homocysteine-lyase (deaminating) Cysteine metabolism EC:4.4.1.1 (r0193)
   Cysteine(c) + H2O(c) <=> Pyruvate(c) + H2S(c) + NH3(c)  (cyto)
2. 3-Mercaptopyruvate:cyanide sulfurtransferase Cysteine metabolism EC:2.8.1.2 (r0595)
   Mercaptopyruvate(c) + Sulfite(c) <=> Pyruvate(c) + H2S2O3(c)  (cyto)

Oxidative Phosphorylation
1. Sn-Glycerol-3-Phosphate: (Acceptor) 2-Oxidoreductase (r0205)
   sn-Glycerol-3P(c) <=> DHAP(c)  (cyto)

Tryptophan metabolism
1. N-Formylanthranilate amidohydrolase Tryptophan metabolism EC:3.5.1.9 (r0239)
   Formylanthranilate(c) + H2O(c) <=> Formate(c) + Anthranilate(c)  (cyto)
2. Spontaneous reaction (r0647)
   Xanthurenate(c) + H2O(c) <=> 4-(2-Amino-3-hydroxyphenyl)-2,4-dioxobutanoate(c)  (cyto)

Purine metabolism
1. DATP:pyruvate O2-phosphotransferase Purine metabolism EC:2.7.1.40 (r0280)
   Pyruvate(c) + dATP(c) <=> dADP(c) + PEP(c)  (cyto)

beta-Alanine metabolism
1. Alpha-Aminobutyryl histidine hydrolase Urea cycle and metabolism of amino groups EC:3.4.13.3 (r0466), EC 3.4.13.18, 3.4.13.20
   H2O(c) + Homocarnosine(c) <=> 4-Aminobutyrate(c) + Histidine(c)  (cyto)
2. L-Histidine:beta-alanine ligase (AMP-forming) Alanine and aspartate metabolism / Histidine metabolism / beta-Alanine metabolism EC:6.3.2.11 (r0283)
   ATP(c) + Histidine(c) + beta-Alanine(c) <=> AMP(c) + PPi(c) + Carnosine(c)  (cyto)

Taurine and hypotaurine metabolism
1. Hypotaurine:NAD+ oxidoreductase Taurine and hypotaurine metabolism EC:1.8.1.3 (r0381)
   NAD+(c) + H2O(c) + Hypotaurine(c) <=> NADH(c) + Taurine(c)  (cyto)

Vitamin B6 metabolism
1. r0388
   H2O(c) + O2(c) + Pyridoxamine(c) <=> Pyridoxal(c) + H2O2(c) + NH3(c)  (cyto)
2. r0389
   Pyridoxine(c) + O2(c) <=> Pyridoxal(c) + H2O2(c)  (cyto)

Cholesterol metabolism
1. r0488
   (R)-Mevalonate(c) + CoA(c) + 2 NADP+(c) <=> HMG-CoA(c) + 2 NADPH(c)  (cyto)

Phenylalanine metabolism
1. r0545
   NAD+(c) + H2O(c) + Phenylacetaldehyde(c) <=> NADH(c) + Phenylacetate(c)  (cyto)

Glutathione metabolism
1. (5-L-Glutamyl)-L-amino-acid 5-glutamyltransferase (cyclizing) Glutathione metabolism EC:2.3.2.4 (r0568)
   gamma-Glutamyl-cysteine(c) <=> Cysteine(c) + 5-Oxoproline(c)  (cyto)

CoA Catabolism
1. ATP:pantothenate 4-phosphotransferase Pantothenate and CoA biosynthesis EC:2.7.1.33 (r0679)
   ATP(c) + N-Pantothenoylcysteine(c) <=> ADP(c) + (R)-4-Phosphopantothenoyl-cysteine(c)  (cyto)

Secondary transporters
1. Major Facilitator(MFS) TCDB:2.A.18.6.3 (r1143)
   Na+(c) [cyto] + Aspartate(c) [cyto] <=> Na+(s) [ext] + Aspartate(s) [ext]
2. Major Facilitator(MFS) TCDB:2.A.1.14.6 (r2136)
   Na+(s) [ext] + Pi(s) [ext] <=> Na+(c) [cyto] + Pi(c) [cyto]

Fatty acid synthesis
1. r1314
   3-Oxostearoyl-ACP(c) + NADPH(c) <=> 3-Hydroxystearoyl-ACP(c) + NADP+(c)  (cyto)
2. r1315
   3-Hydroxystearoyl-ACP(c) <=> (2E)-Octadecenoyl-ACP(c) + H2O(c)  (cyto)